Vibrio cholerae O1 biovar eltor str. N16961 SEED model (ModelSEED/ProjectNotebooks): Histidine Biosynthesis
Organism: Vibrio cholerae O1 biovar El Tor str. N16961
9 reactions and 7 genes.

1. L-Histidinol-phosphate phosphohydrolase, EC 3.1.3.15
   H2O + L-histidinol-phosphate => Phosphate + H+ + L-Histidinol  (cytosol)
   Genes: peg.1121

2. L-Histidinol:NAD+ oxidoreductase, EC 1.1.1.23
   NAD + L-Histidinol <=> NADH + H+ + L-Histidinal  (cytosol)
   Genes: peg.1119

3. L-Histidinal:NAD+ oxidoreductase, EC 1.1.1.23
   H2O + NAD + L-Histidinal <=> NADH + 2 H+ + L-Histidine  (cytosol)
   Genes: peg.1119

4. 5-Amino-2-oxopentanoate:2-oxoglutarate aminotransferase, EC 2.6.1.9
   2-Oxoglutarate + L-histidinol-phosphate <=> L-Glutamate + imidazole acetol-phosphate  (cytosol)
   Genes: peg.1120

5. 1-(5-Phospho-D-ribosyl)-ATP:pyrophosphate phosphoribosyl-transferase, EC 2.4.2.17
   ATP + PRPP => PPi + Phosphoribosyl-ATP  (cytosol)
   Genes: peg.1118

6. Phosphoribosyl-ATP pyrophosphohydrolase, EC 3.6.1.31
   H2O + Phosphoribosyl-ATP => PPi + Phosphoribosyl-AMP  (cytosol)
   Genes: peg.1125

7. 1-(5-phospho-D-ribosyl)-AMP 1,6-hydrolase, EC 3.5.4.19
   H2O + Phosphoribosyl-AMP <=> phosphoribosylformiminoaicar-phosphate  (cytosol)
   Genes: peg.1125

8. Imidazole-glycerol-3-phosphate synthase, EC 2.4.2.-
   L-Glutamine + phosphoribulosylformimino-AICAR-phosphate => L-Glutamate + H+ + D-erythro-imidazol-glycerol-phosphate + AICAR  (cytosol)
   Genes: peg.1122 and peg.1124

9. D-erythro-1-(Imidazol-4-yl)glycerol 3-phosphate hydro-lyase, EC 4.2.1.19
   D-erythro-imidazol-glycerol-phosphate => H2O + imidazole acetol-phosphate  (cytosol)
   Genes: peg.1121

Genes: peg.1121, peg.1119, peg.1125, peg.1120, peg.1118, peg.1122, peg.1124